One subsystem of Model Exported from COBRA Toolbox (emilpaulitz/PCM), a genome-scale metabolic model of an organism or community that the file does not name: 3 reactions and 2 genes.

- Adenosine 5-triphosphate + Uridine diphosphate => Adenosine 5-diphosphate + Uridine triphosphate in the chloroplast. ATP:UDP phosphotransferase (EC 2.7.4.6), encoded by ATCol_0_5G60300.
- Adenosine 5-diphosphate + Uridine diphosphate => Adenosine 5-triphosphate + Uridine 5-phosphate in the chloroplast. ATP:UMP phosphotransferase (reversible), encoded by ATCol_0_3G27170.
- Adenosine 5-triphosphate + Uridine 5-phosphate => Adenosine 5-diphosphate + Uridine diphosphate in the chloroplast. ATP:UMP phosphotransferase, encoded by ATCol_0_3G27170.

Subsystem: MetaCyc:UTP and CTP de novo biosynthesis